Citrate cycle (TCA cycle) in an unnamed organism
Subsystem of iJB785 (BioModels BIOMD0000001083), a genome-scale metabolic model of an unnamed organism. It holds 2 reactions and 2 genes.
The model assigns no subsystems; reactions are grouped by the KEGG pathway of their KEGG reaction, so a group may be only a fragment of its pathway.

reaction | equation | compartment | EC | gene rule | PMID
Fumarase | Fumarate + H2O ⇌ L-Malate | cytosol | 4.2.1.2 | SYNPCC7942_RS05170 | -
Citrate synthase | Acetyl-CoA + H2O + Oxaloacetate → Citrate + CoA + H+ | cytosol | 2.3.3.16, 2.3.3.1, 2.3.3.3 | SYNPCC7942_RS03140 | -

Genes: SYNPCC7942_RS05170, SYNPCC7942_RS03140